267671.5.cop (O2U/Lepto-Gluc-Metab): Aminobenzoate degradation
Organism: an organism or community that the file does not name
4 reactions and 8 genes.
The model file names no subsystems; reactions are grouped by the subsystem or pathway that their identifiers have in BiGG, VMH, KEGG or MetaCyc, so a group may be only a fragment of its pathway.
Gene identifiers with a prefix, such as got:AXE85_03695, appear to be sequence matches in KEGG and can belong to other species.

reaction | equation | compartment | EC | gene rule | PMID
rxn27618_c: 4-Nitrophenylphosphatase | 4-Nitrophenyl phosphate + H2O <-> PNP + Phosphate | cytosol | 3.1.3.1, 3.1.3.2, 3.1.3.41 | got:AXE85_03695 | -
rxn03869_c: Acylamide aminohydrolase | Benzamide + H2O -> Benzoate + NH3 | cytosol | 3.5.1.4 | lagg:B0E33_10030 or lic:LIC_12392 or fbt:D770_25305 | -
rxn00921_c: 4-Hydroxybenzoate Carboxy-Lyase (Phenol-Forming) | 4-Hydroxybenzoate + H+ -> Phenol + CO2 | cytosol | 4.1.1.61 | din:Selin_2041 or lil:LA_2335 or lic:LIC_11615 | -
rxn01034_c: Benzoyl phosphate phosphohydrolase | Benzoyl phosphate + H2O -> Phosphate + H+ + Benzoate | cytosol | 3.6.1.7 | lil:LA_3975 | -